dimethyl sulfide biosynthesis from methionine in an organism or community that the file does not name
Subsystem of GCA_051201525.1 (dienerlab/2026_strain_course), a genome-scale metabolic model of an organism or community that the file does not name. It holds 4 reactions and 4 genes.

- H2O + L-Methionine -> NH3 + MTTL + 2-Oxobutyrate in the cytosol. L-methionine methanethiol-lyase (deaminating;2-oxobutanoate-forming) (EC 4.4.1.11), encoded by CP170812_1_2529 or CP170812_1_2755.
- H2O + Selenomethionine <-> NH3 + 2-Oxobutyrate + Methaneselenol in the cytosol. Selenomethionine methanethiol-lyase (deaminating) (EC 4.4.1.1, 4.4.1.28), encoded by CP170812_1_2529 or CP170812_1_2755 or CP170812_1_2877 or CP170812_1_408.
- L-Methionine <-> MTTL + 2-Aminobut-2-enoate in the cytosol. L-methionine methanethiol-lyase (EC 4.4.1.11), encoded by CP170812_1_2529 or CP170812_1_2755.
- H2O + 2-Aminobut-2-enoate -> NH3 + 2-Oxobutyrate in the cytosol. 2-Aminobut-2-enoate aminohydrolase (spontaneous) (EC 4.4.1.1, 4.4.1.28), encoded by CP170812_1_2529 or CP170812_1_2755 or CP170812_1_2877 or CP170812_1_408.